A KEGG organism pathway
Organism: Microbulbifer aggregans (Prokaryotes > Bacteria > other Gammaproteobacteria > Microbulbifer) (part 2 of 2)
Derived from the reference map by orthology, which does not show that the pathway is active here.

Further reactions
- Succinate semialdehyde <=> Succinate. Succinate semialdehyde + NAD+ + H2O <=> Succinate + NADH + H+ (R00713, EC 1.2.1.16). Catalysed by succinate-semialdehyde dehydrogenase / glutarate-semialdehyde dehydrogenase: gabD, davD_1.
- Succinate semialdehyde <=> Succinate. Succinate semialdehyde + NADP+ + H2O <=> Succinate + NADPH + H+ (R00714, EC 1.2.1.16, 1.2.1.79). Catalysed by succinate-semialdehyde dehydrogenase / glutarate-semialdehyde dehydrogenase: gabD, davD_1.
- L-Glutamate <=> L-Glutamine. 2 L-Glutamate + NADP+ <=> L-Glutamine + 2-Oxoglutarate + NADPH + H+ (R00114, EC 1.4.1.13). Catalysed by glutamate synthase (NADPH) large chain: gltB_1; glutamate synthase (NADPH) small chain: gltD.
- L-Glutamate <=> 2-Oxoglutarate. L-Glutamate + NAD+ + H2O <=> 2-Oxoglutarate + Ammonia + NADH + H+ (R00243, EC 1.4.1.2). Catalysed by glutamate dehydrogenase: gdhB_2 (AUP74_02375).
- 2-Oxoglutarate <=> Succinyl-CoA. 2-Oxoglutarate + CoA + NAD+ <=> Succinyl-CoA + CO2 + NADH + H+ (R08549, EC 1.2.1.105). Catalysed by 2-oxoglutarate dehydrogenase E1 component: sucA (AUP74_03334); dihydrolipoyl dehydrogenase: lpdG; 2-oxoglutarate dehydrogenase E2 component (dihydrolipoamide succinyltransferase): sucB (AUP74_03333).
- L-Glutamate <=> L-Glutamyl-tRNA(Glu). tRNA(Glu) + L-Glutamate + ATP <=> L-Glutamyl-tRNA(Glu) + Diphosphate + AMP (R05578, EC 6.1.1.17). Catalysed by glutamyl-tRNA synthetase: gltX (AUP74_00099).
- L-Glutamyl-tRNA(Glu) <=> (S)-4-Amino-5-oxopentanoate. L-Glutamyl-tRNA(Glu) + NADPH + H+ <=> (S)-4-Amino-5-oxopentanoate + tRNA(Glu) + NADP+ (R04109, EC 1.2.1.70). Catalysed by glutamyl-tRNA reductase: hemA (AUP74_00033).
- (S)-4-Amino-5-oxopentanoate <=> 5-Aminolevulinate. 5-Aminolevulinate <=> (S)-4-Amino-5-oxopentanoate (R02272, EC 5.4.3.8). Catalysed by glutamate-1-semialdehyde 2,1-aminomutase: hemL (AUP74_01333).
- 5-Aminolevulinate <=> Porphobilinogen. 2 5-Aminolevulinate <=> Porphobilinogen + 2 H2O (R00036, EC 4.2.1.24). Catalysed by porphobilinogen synthase: hemB (AUP74_01331).
- Porphobilinogen <=> Hydroxymethylbilane. 4 Porphobilinogen + H2O <=> Hydroxymethylbilane + 4 Ammonia (R00084, EC 2.5.1.61). Catalysed by hydroxymethylbilane synthase: hemC (AUP74_01146).
- Hydroxymethylbilane <=> Uroporphyrinogen III. Hydroxymethylbilane <=> Uroporphyrinogen III + H2O (R03165, EC 4.2.1.75). Catalysed by uroporphyrinogen-III synthase: hemD (AUP74_01145).
- Uroporphyrinogen III <=> Precorrin 2. 2 S-Adenosyl-L-methionine + Uroporphyrinogen III <=> 2 S-Adenosyl-L-homocysteine + Precorrin 2 (R03194, EC 2.1.1.107). Catalysed by uroporphyrin-III C-methyltransferase / precorrin-2 dehydrogenase / sirohydrochlorin ferrochelatase: cysG (AUP74_02574); uroporphyrin-III C-methyltransferase: hemX (AUP74_01144).
- Precorrin 2 <=> Sirohydrochlorin. Precorrin 2 + NAD+ <=> Sirohydrochlorin + NADH + H+ (R03947, EC 1.3.1.76). Catalysed by uroporphyrin-III C-methyltransferase / precorrin-2 dehydrogenase / sirohydrochlorin ferrochelatase: cysG.
- Isocitrate <=> Glyoxylate. Isocitrate <=> Succinate + Glyoxylate (R00479, EC 4.1.3.1). Catalysed by isocitrate/methylisocitrate lyase: AUP74_02598.
- 3-Phospho-D-glycerate <=> 3-Phosphonooxypyruvate. 3-Phospho-D-glycerate + NAD+ <=> 3-Phosphonooxypyruvate + NADH + H+ (R01513, EC 1.1.1.95). Catalysed by D-3-phosphoglycerate dehydrogenase / 2-oxoglutarate reductase: serA (AUP74_00578).
- Glycerone phosphate <=> Methylglyoxal. Glycerone phosphate <=> Methylglyoxal + Orthophosphate (R01016, EC 4.2.3.3). Catalysed by methylglyoxal synthase: mgsA (AUP74_01522).
- D-Fructose 6-phosphate <=> D-Fructose 1,6-bisphosphate. Diphosphate + D-Fructose 6-phosphate <=> Orthophosphate + D-Fructose 1,6-bisphosphate (R00764, EC 2.7.1.90). Catalysed by ATP-dependent phosphofructokinase / diphosphate-dependent phosphofructokinase: pfkA1.
- D-Ribose 5-phosphate <=> 5-Phospho-alpha-D-ribose 1-diphosphate. ATP + D-Ribose 5-phosphate <=> AMP + 5-Phospho-alpha-D-ribose 1-diphosphate (R01049, EC 2.7.6.1). Catalysed by ribose-phosphate pyrophosphokinase: prs_1 (AUP74_00038), prs_2 (AUP74_00974), prs2 (AUP74_01986).
- Glutaconyl-1-CoA <=> Crotonoyl-CoA. Glutaconyl-1-CoA <=> Crotonoyl-CoA + CO2 (R03028, EC 1.3.8.6, 7.2.4.5). Catalysed by carboxybiotin decarboxylase: oadB (AUP74_02105).
- L-Serine <=> O-Acetyl-L-serine. L-Serine + Acetyl-CoA <=> O-Acetyl-L-serine + CoA (R00586, EC 2.3.1.30). Catalysed by serine O-acetyltransferase: cysE_1 (AUP74_01222), cysE_2 (AUP74_01680).
- Hydrogen sulfide + O-Acetyl-L-serine <=> Acetate + L-Cysteine. O-Acetyl-L-serine + Hydrogen sulfide <=> L-Cysteine + Acetate (R00897, EC 2.5.1.47). Catalysed by cysteine synthase: cysK (AUP74_00706).
- L-Serine <=> 5,10-Methylenetetrahydromethanopterin. L-Serine + 5,6,7,8-Tetrahydromethanopterin <=> 5,10-Methylenetetrahydromethanopterin + Glycine + H2O (R09099, EC 2.1.2.1). Catalysed by glycine hydroxymethyltransferase: glyA2.
- 2-Phospho-D-glycerate <=> 3-Phospho-D-glycerate (R01518, EC 5.4.2.12). Catalysed by 2,3-bisphosphoglycerate-independent phosphoglycerate mutase: gpmI (AUP74_00649).
- alpha-D-Glucose 6-phosphate <=> beta-D-Fructose 6-phosphate (R02740, EC 5.3.1.9). Catalysed by glucose-6-phosphate isomerase: pgi_1, pgi_2, pgi_3.
- 4-Maleylacetoacetate <=> 4-Fumarylacetoacetate (R03181, EC 5.2.1.2). Catalysed by maleylacetoacetate isomerase: nagL (AUP74_02786).
- 4-Hydroxybenzoate <=> Phenol. 4-Hydroxybenzoate <=> Phenol + CO2 (R01238, EC 4.1.1.61). Catalysed by flavin prenyltransferase: AUP74_01690.
- 4-Hydroxybenzoate <=> 4-Hydroxybenzoyl-CoA. 4-Hydroxybenzoyl-CoA + H2O <=> 4-Hydroxybenzoate + CoA (R01301, EC 3.1.2.23). Catalysed by 4-hydroxybenzoyl-CoA thioesterase: ybgC (AUP74_00187).
- S-(Hydroxymethyl)glutathione <=> S-Formylglutathione. S-(Hydroxymethyl)glutathione + NAD+ <=> S-Formylglutathione + NADH + H+ (R06983, EC 1.1.1.284). Catalysed by S-(hydroxymethyl)glutathione dehydrogenase / alcohol dehydrogenase: frmA (AUP74_00267).
- S-Formylglutathione <=> Formate. S-Formylglutathione + H2O <=> Formate + Glutathione (R00527, EC 3.1.2.12). Catalysed by S-formylglutathione hydrolase: yeiG (AUP74_00266).
- Coenzyme F420 <=> Reduced coenzyme F420. Coenzyme F420 + Hydrogen <=> Reduced coenzyme F420 (R03025, EC 1.12.98.1). Catalysed by coenzyme F420 hydrogenase subunit beta: AUP74_01017.
- L-Aspartate 4-semialdehyde <=> (2S,4S)-4-Hydroxy-2,3,4,5-tetrahydrodipicolinate. L-Aspartate 4-semialdehyde + Pyruvate <=> (2S,4S)-4-Hydroxy-2,3,4,5-tetrahydrodipicolinate + H2O (R10147, EC 4.3.3.7). Catalysed by 4-hydroxy-tetrahydrodipicolinate synthase: dapA (AUP74_00146).
- 3-Hydroxypimeloyl-CoA <=> 3-Oxopimeloyl-CoA. 3-Hydroxypimeloyl-CoA + NAD+ <=> 3-Oxopimeloyl-CoA + NADH + H+ (R05305, EC 1.1.1.35). Catalysed by 3-hydroxyacyl-CoA dehydrogenase / enoyl-CoA hydratase / 3-hydroxybutyryl-CoA epimerase: fadJ; 3-hydroxyacyl-CoA dehydrogenase / enoyl-CoA hydratase / 3-hydroxybutyryl-CoA epimerase / enoyl-CoA isomerase: fadB_1.
- 3-Oxopimeloyl-CoA <=> Glutaryl-CoA. 3-Oxopimeloyl-CoA + CoA <=> Glutaryl-CoA + Acetyl-CoA (R05586, EC 2.3.1.16). Catalysed by acetyl-CoA acyltransferase: fadA_2.
- Ammonia <=> L-Glutamine. ATP + L-Glutamate + Ammonia <=> ADP + Orthophosphate + L-Glutamine (R00253, EC 6.3.1.2). Catalysed by glutamine synthetase: glnA (AUP74_00726), puuA_1 (AUP74_01683), puuA_2 (AUP74_02615), puuA_3 (AUP74_03010), puuA_4 (AUP74_03289).
- Acrylic acid <=> Acrylamide. Acrylic acid + Ammonia <=> Acrylamide + H2O (R05551, EC 3.5.1.4). Catalysed by amidase: aam_2 (AUP74_02832).
- 3'-Phosphoadenylyl sulfate <=> Adenylyl sulfate. 3'-Phosphoadenylyl sulfate + H2O <=> Adenylyl sulfate + Orthophosphate (R00508, EC 3.1.3.7). Catalysed by 3'(2'), 5'-bisphosphate nucleotidase: cysQ (AUP74_00705).
- O-Succinyl-L-homoserine + Hydrogen sulfide <=> L-Homocysteine + Succinate (R01288, EC 2.5.1.-). Catalysed by O-succinylhomoserine sulfhydrylase: metZ (AUP74_03231).
- Methanethiol <=> Hydrogen sulfide. Methanethiol + Oxygen + H2O <=> Hydrogen sulfide + Formaldehyde + Hydrogen peroxide (R01851, EC 1.8.3.4). Catalysed by methanethiol oxidase: AUP74_00252.
- Thiosulfate <=> Sulfite. Thiosulfate + Cyanide ion <=> Sulfite + Thiocyanate (R01931, EC 2.8.1.1). Catalysed by thiosulfate/3-mercaptopyruvate sulfurtransferase: rhdA (AUP74_01170), sseA (AUP74_02697).
- D-Glucose 1-phosphate <=> UDP-glucose. UTP + D-Glucose 1-phosphate <=> Diphosphate + UDP-glucose (R00289, EC 2.7.7.9). Catalysed by UTP--glucose-1-phosphate uridylyltransferase: gtaB (AUP74_01417), galU (AUP74_01760).
- UDP-glucose <=> UDP-glucuronate. UDP-glucose + H2O + 2 NAD+ <=> UDP-glucuronate + 2 NADH + 2 H+ (R00286, EC 1.1.1.22). Catalysed by UDPglucose 6-dehydrogenase: ywqF (AUP74_00451), ugd (AUP74_02361).
- O-Phospho-L-serine <=> L-Serine. O-Phospho-L-serine + H2O <=> L-Serine + Orthophosphate (R00582, EC 3.1.3.3). Catalysed by phosphoserine phosphatase: serB_2 (AUP74_01232).
- (R)-Lactate <=> Pyruvate. (R)-Lactate + NAD+ <=> Pyruvate + NADH + H+ (R00704, EC 1.1.1.28). Catalysed by D-lactate dehydrogenase: ldhA (AUP74_03087).
- Ethanol <=> Acetaldehyde. Ethanol + NADP+ <=> Acetaldehyde + NADPH + H+ (R00746, EC 1.1.1.2). Catalysed by alcohol/geraniol dehydrogenase (NADP+): ahr (AUP74_00824); alcohol dehydrogenase (NADP+): adhC2 (AUP74_02522).
- Ethanol <=> Acetaldehyde. Ethanol + NAD+ <=> Acetaldehyde + NADH + H+ (R00754, EC 1.1.1.1). Catalysed by S-(hydroxymethyl)glutathione dehydrogenase / alcohol dehydrogenase: frmA.
- D-Fructose 1-phosphate <=> Glycerone phosphate. D-Fructose 1-phosphate <=> Glycerone phosphate + D-Glyceraldehyde (R02568, EC 4.1.2.13). Catalysed by fructose-bisphosphate aldolase, class I: fda_2; fructose-bisphosphate aldolase, class II: fda_1.
- beta-D-Glucose <=> beta-D-Glucose 6-phosphate. ATP + beta-D-Glucose <=> ADP + beta-D-Glucose 6-phosphate (R01600, EC 2.7.1.2). Catalysed by glucokinase: glk_1 (AUP74_00420), glk_2 (AUP74_01722); glucokinase: nagK (AUP74_01040).
- alpha-D-Glucose <=> alpha-D-Glucose 6-phosphate. ATP + alpha-D-Glucose <=> ADP + alpha-D-Glucose 6-phosphate (R01786, EC 2.7.1.2). Catalysed by glucokinase: glk_1, glk_2; glucokinase: nagK.
- D-Glucose 1-phosphate <=> alpha-D-Glucose 6-phosphate (R00959, EC 5.4.2.2). Catalysed by phosphomannomutase / phosphoglucomutase: algC_1 (AUP74_00812).
- Butanoyl-CoA <=> Crotonoyl-CoA. Butanoyl-CoA + NAD+ <=> Crotonoyl-CoA + NADH + H+ (R01171, EC 1.3.1.44). Catalysed by enoyl-[acyl-carrier protein] reductase / trans-2-enoyl-CoA reductase (NAD+): AUP74_00153.
- Pyridoxamine <=> Pyridoxal. Pyridoxamine + H2O + Oxygen <=> Pyridoxal + Ammonia + Hydrogen peroxide (R01710, EC 1.4.3.5). Catalysed by pyridoxamine 5'-phosphate oxidase: pdxH (AUP74_03189).
- Pyridoxine <=> Pyridoxal. Pyridoxine + Oxygen <=> Pyridoxal + Hydrogen peroxide (R01711, EC 1.4.3.5). Catalysed by pyridoxamine 5'-phosphate oxidase: pdxH.
- O-Phospho-L-homoserine <=> L-Threonine. O-Phospho-L-homoserine + H2O <=> L-Threonine + Orthophosphate (R01466, EC 4.2.3.1). Catalysed by threonine synthase: thrC (AUP74_03128).
- L-Homoserine <=> L-Aspartate 4-semialdehyde. L-Homoserine + NAD+ <=> L-Aspartate 4-semialdehyde + NADH + H+ (R01773, EC 1.1.1.3). Catalysed by homoserine dehydrogenase: hom (AUP74_03129).
- L-Homoserine <=> L-Aspartate 4-semialdehyde. L-Homoserine + NADP+ <=> L-Aspartate 4-semialdehyde + NADPH + H+ (R01775, EC 1.1.1.3). Catalysed by homoserine dehydrogenase: hom.
- L-Homoserine <=> O-Succinyl-L-homoserine. Succinyl-CoA + L-Homoserine <=> CoA + O-Succinyl-L-homoserine (R01777, EC 2.3.1.46). Catalysed by homoserine O-acetyltransferase/O-succinyltransferase: metX (AUP74_01118).
- N-Succinyl-LL-2,6-diaminoheptanedioate <=> LL-2,6-Diaminoheptanedioate. N-Succinyl-LL-2,6-diaminoheptanedioate + H2O <=> Succinate + LL-2,6-Diaminoheptanedioate (R02734, EC 3.5.1.18). Catalysed by succinyl-diaminopimelate desuccinylase: dapE (AUP74_03160).
- LL-2,6-Diaminoheptanedioate <=> meso-2,6-Diaminoheptanedioate (R02735, EC 5.1.1.7). Catalysed by diaminopimelate epimerase: dapF (AUP74_01104).
- meso-2,6-Diaminoheptanedioate <=> L-Lysine. meso-2,6-Diaminoheptanedioate <=> L-Lysine + CO2 (R00451, EC 4.1.1.20). Catalysed by diaminopimelate decarboxylase: lysA (AUP74_01105).
- Geraniol <=> Geranial. Geraniol + NADP+ <=> Geranial + NADPH + H+ (R03581, EC 1.1.1.183). Catalysed by alcohol/geraniol dehydrogenase (NADP+): ahr.
- Geranoyl-CoA <=> 3-(4-Methylpent-3-en-1-yl)pent-2-enedioyl-CoA. ATP + Geranoyl-CoA + HCO3- <=> ADP + Orthophosphate + 3-(4-Methylpent-3-en-1-yl)pent-2-enedioyl-CoA (R03494, EC 6.4.1.5). Catalysed by geranyl-CoA carboxylase alpha subunit: accA1_2 (AUP74_02725); geranyl-CoA carboxylase beta subunit: AUP74_02722.
- 3-(4-Methylpent-3-en-1-yl)pent-2-enedioyl-CoA <=> 3-Hydroxy-3-(4-methylpent-3-en-1-yl)glutaryl-CoA. 3-Hydroxy-3-(4-methylpent-3-en-1-yl)glutaryl-CoA <=> 3-(4-Methylpent-3-en-1-yl)pent-2-enedioyl-CoA + H2O (R03493, EC 4.2.1.57). Catalysed by isohexenylglutaconyl-CoA hydratase: caiD_2 (AUP74_02724).
- 3-Hydroxy-3-(4-methylpent-3-en-1-yl)glutaryl-CoA <=> 7-Methyl-3-oxo-6-octenoyl-CoA. 3-Hydroxy-3-(4-methylpent-3-en-1-yl)glutaryl-CoA <=> 7-Methyl-3-oxo-6-octenoyl-CoA + Acetate (R08090, EC 4.1.3.4). Catalysed by hydroxymethylglutaryl-CoA lyase: yngG_1 (AUP74_01239), yngG_2 (AUP74_02917), yngG_3 (AUP74_02939).
- 7-Methyl-3-oxo-6-octenoyl-CoA <=> 5-Methylhex-4-enoyl-CoA + Acetyl-CoA. 7-Methyl-3-oxo-6-octenoyl-CoA + CoA <=> 5-Methylhex-4-enoyl-CoA + Acetyl-CoA (R08091, EC 2.3.1.16). Catalysed by acetyl-CoA acyltransferase: fadA_2.
- (2E)-5-Methylhexa-2,4-dienoyl-CoA <=> 3-Hydroxy-5-methylhex-4-enoyl-CoA. (2E)-5-Methylhexa-2,4-dienoyl-CoA + H2O <=> 3-Hydroxy-5-methylhex-4-enoyl-CoA (R08093, EC 4.2.1.17). Catalysed by 3-hydroxyacyl-CoA dehydrogenase / enoyl-CoA hydratase / 3-hydroxybutyryl-CoA epimerase: fadJ; 3-hydroxyacyl-CoA dehydrogenase / enoyl-CoA hydratase / 3-hydroxybutyryl-CoA epimerase / enoyl-CoA isomerase: fadB_1.
- 3-Hydroxy-5-methylhex-4-enoyl-CoA <=> 5-Methyl-3-oxo-4-hexenoyl-CoA. 3-Hydroxy-5-methylhex-4-enoyl-CoA + NAD+ <=> 5-Methyl-3-oxo-4-hexenoyl-CoA + NADH + H+ (R08094, EC 1.1.1.35). Catalysed by 3-hydroxyacyl-CoA dehydrogenase / enoyl-CoA hydratase / 3-hydroxybutyryl-CoA epimerase: fadJ; 3-hydroxyacyl-CoA dehydrogenase / enoyl-CoA hydratase / 3-hydroxybutyryl-CoA epimerase / enoyl-CoA isomerase: fadB_1.
- 5-Methyl-3-oxo-4-hexenoyl-CoA <=> 3-Methylcrotonyl-CoA. 5-Methyl-3-oxo-4-hexenoyl-CoA + CoA <=> 3-Methylcrotonyl-CoA + Acetyl-CoA (R08095, EC 2.3.1.16). Catalysed by acetyl-CoA acyltransferase: fadA_2.
- O-Phospho-L-serine <=> 3-Phosphonooxypyruvate. O-Phospho-L-serine + 2-Oxoglutarate <=> 3-Phosphonooxypyruvate + L-Glutamate (R04173, EC 2.6.1.52). Catalysed by phosphoserine aminotransferase: serC (AUP74_02985).
- 2,3,4,5-Tetrahydrodipicolinate <=> (2S,4S)-4-Hydroxy-2,3,4,5-tetrahydrodipicolinate. 2,3,4,5-Tetrahydrodipicolinate + NAD+ + H2O <=> (2S,4S)-4-Hydroxy-2,3,4,5-tetrahydrodipicolinate + NADH + H+ (R04198, EC 1.17.1.8). Catalysed by 4-hydroxy-tetrahydrodipicolinate reductase: dapB (AUP74_01609).
- 2,3,4,5-Tetrahydrodipicolinate <=> (2S,4S)-4-Hydroxy-2,3,4,5-tetrahydrodipicolinate. 2,3,4,5-Tetrahydrodipicolinate + NADP+ + H2O <=> (2S,4S)-4-Hydroxy-2,3,4,5-tetrahydrodipicolinate + NADPH + H+ (R04199, EC 1.17.1.8). Catalysed by 4-hydroxy-tetrahydrodipicolinate reductase: dapB.
- Protoanemonin <=> cis-Acetylacrylate. Protoanemonin + H2O <=> cis-Acetylacrylate (R05510, EC 3.1.1.45). Catalysed by carboxymethylenebutenolidase: clcD (AUP74_03298).
- 2,3,4,5-Tetrahydrodipicolinate <=> N-Succinyl-2-L-amino-6-oxoheptanedioate. Succinyl-CoA + 2,3,4,5-Tetrahydrodipicolinate + H2O <=> CoA + N-Succinyl-2-L-amino-6-oxoheptanedioate (R04365, EC 2.3.1.117). Catalysed by 2,3,4,5-tetrahydropyridine-2,6-dicarboxylate N-succinyltransferase: dapD (AUP74_03159).
- N-Succinyl-LL-2,6-diaminoheptanedioate <=> N-Succinyl-2-L-amino-6-oxoheptanedioate. N-Succinyl-LL-2,6-diaminoheptanedioate + 2-Oxoglutarate <=> N-Succinyl-2-L-amino-6-oxoheptanedioate + L-Glutamate (R04475, EC 2.6.1.17). Catalysed by acetylornithine/N-succinyldiaminopimelate aminotransferase: argD (AUP74_03265); N-succinyldiaminopimelate aminotransferase: dapL (AUP74_03156).
- cis-4-Carboxymethylenebut-2-en-4-olide <=> 2-Maleylacetate. cis-4-Carboxymethylenebut-2-en-4-olide + H2O <=> 2-Maleylacetate (R03893, EC 3.1.1.45). Catalysed by carboxymethylenebutenolidase: clcD.
- Chloroacetaldehyde <=> Chloroacetic acid. Chloroacetaldehyde + NAD+ + H2O <=> Chloroacetic acid + NADH + H+ (R05286, EC 1.2.1.3). Catalysed by aldehyde dehydrogenase (NAD+): AUP74_00937, alkH, ald_2.
- trans-3-Chloro-2-propene-1-ol <=> trans-3-Chloroallyl aldehyde. trans-3-Chloro-2-propene-1-ol + NAD+ <=> trans-3-Chloroallyl aldehyde + NADH + H+ (R05233, EC 1.1.1.1). Catalysed by S-(hydroxymethyl)glutathione dehydrogenase / alcohol dehydrogenase: frmA.
- trans-3-Chloroallyl aldehyde <=> trans-3-Chloroacrylic acid. trans-3-Chloroallyl aldehyde + H2O <=> trans-3-Chloroacrylic acid + 2 H+ (R05237, EC 1.2.1.3). Catalysed by aldehyde dehydrogenase (NAD+): AUP74_00937, alkH, ald_2.
- cis-3-Chloro-2-propene-1-ol <=> cis-3-Chloroallyl aldehyde. cis-3-Chloro-2-propene-1-ol + NAD+ <=> cis-3-Chloroallyl aldehyde + NADH + H+ (R05234, EC 1.1.1.1). Catalysed by S-(hydroxymethyl)glutathione dehydrogenase / alcohol dehydrogenase: frmA.
- cis-3-Chloroallyl aldehyde <=> cis-3-Chloroacrylic acid. cis-3-Chloroallyl aldehyde + H2O <=> cis-3-Chloroacrylic acid + 2 H+ (R05238, EC 1.2.1.3). Catalysed by aldehyde dehydrogenase (NAD+): AUP74_00937, alkH, ald_2.
- Benzoylacetyl-CoA <=> Benzoyl-CoA. Benzoylacetyl-CoA + CoA <=> Benzoyl-CoA + Acetyl-CoA (R05506, EC 2.3.1.16). Catalysed by acetyl-CoA acyltransferase: fadA_2.
- cis-2-Chloro-4-carboxymethylenebut-2-en-1,4-olide <=> 2-Chloromaleylacetate. cis-2-Chloro-4-carboxymethylenebut-2-en-1,4-olide + H2O <=> 2-Chloromaleylacetate (R05511, EC 3.1.1.45). Catalysed by carboxymethylenebutenolidase: clcD.
- trans-4-Carboxymethylenebut-2-en-4-olide <=> 2-Maleylacetate. trans-4-Carboxymethylenebut-2-en-4-olide + H2O <=> 2-Maleylacetate (R06838, EC 3.1.1.45). Catalysed by carboxymethylenebutenolidase: clcD.
- 2,5-Dichloro-carboxymethylenebut-2-en-4-olide <=> 2,5-Dichloro-4-oxohex-2-enedioate. 2,5-Dichloro-carboxymethylenebut-2-en-4-olide + H2O <=> 2,5-Dichloro-4-oxohex-2-enedioate (R06835, EC 3.1.1.45). Catalysed by carboxymethylenebutenolidase: clcD.
- 4-Hydroxyphenacyl alcohol <=> 4-Hydroxybenzoate. 4-Hydroxyphenacyl alcohol + Oxygen <=> 4-Hydroxybenzoate + Formate (R01305, EC 1.13.11.41). Catalysed by 2,4'-dihydroxyacetophenone dioxygenase: AUP74_02745, AUP74_03305.
- 1-Hydroxymethylnaphthalene <=> 1-Naphthaldehyde. 1-Hydroxymethylnaphthalene + NAD+ <=> 1-Naphthaldehyde + NADH + H+ (R06917, EC 1.1.1.1). Catalysed by S-(hydroxymethyl)glutathione dehydrogenase / alcohol dehydrogenase: frmA.
- (2-Naphthyl)methanol <=> 2-Naphthaldehyde. (2-Naphthyl)methanol + NAD+ <=> 2-Naphthaldehyde + NADH + H+ (R06927, EC 1.1.1.1). Catalysed by S-(hydroxymethyl)glutathione dehydrogenase / alcohol dehydrogenase: frmA.
- 2-Phenylacetamide <=> Phenylacetic acid. 2-Phenylacetamide + H2O <=> Phenylacetic acid + Ammonia (R02540, EC 3.5.1.4). Catalysed by amidase: aam_2.
- Phenylacetonitrile <=> Phenylacetic acid. Phenylacetonitrile + 2 H2O <=> Phenylacetic acid + Ammonia (R07855, EC 3.5.5.1). Catalysed by nitrilase: amiF (AUP74_02910), ramA (AUP74_02930).
- Thiobenzamide <=> Thiobenzamide S-oxide. Thiobenzamide + Oxygen + NADPH + H+ <=> Thiobenzamide S-oxide + NADP+ + H2O (R07836, EC 1.14.13.-). Catalysed by monooxygenase: mymA (AUP74_02752).
- Thiobenzamide S-oxide <=> Thiobenzamide S,S-dioxide. Thiobenzamide S-oxide + NADPH + H+ + Oxygen <=> Thiobenzamide S,S-dioxide + NADP+ + H2O (R07837, EC 1.14.13.-). Catalysed by monooxygenase: mymA.
- Benzonitrile <=> Benzoate. Benzonitrile + 2 H2O <=> Benzoate + Ammonia (R05591, EC 3.5.5.1). Catalysed by nitrilase: amiF, ramA.
- Benzamide <=> Benzoate. Benzamide + H2O <=> Benzoate + Ammonia (R05590, EC 3.5.1.4). Catalysed by amidase: aam_2.
- Nerol <=> cis-Citral. Nerol + NADP+ <=> cis-Citral + NADPH + H+ (R08083, EC 1.1.1.183). Catalysed by alcohol/geraniol dehydrogenase (NADP+): ahr.
- Links (R)-(+)-Citronellal and Citronellate. (R)-(+)-Citronellal + NAD+ + H2O <=> Citronellate + NADH + H+ (R08087, EC 1.2.1.-). Catalysed by citronellol/citronellal dehydrogenase: fabG_7 (AUP74_02721); citronellol/citronellal dehydrogenase: bdhA_2 (AUP74_00644).
- Citronellyl-CoA <=> Geranoyl-CoA. Citronellyl-CoA + Acceptor <=> Geranoyl-CoA + Reduced acceptor (R08089, EC 1.3.99.-). Catalysed by citronellyl-CoA dehydrogenase: acdA_3 (AUP74_02723).
- Links (S)-(-)-Citronellal and Citronellate. (S)-(-)-Citronellal + NAD+ + H2O <=> Citronellate + NADH + H+ (R08096, EC 1.2.1.-). Catalysed by citronellol/citronellal dehydrogenase: fabG_7; citronellol/citronellal dehydrogenase: bdhA_2.
- 5-Fluoromuconolactone <=> 2-Maleylacetate. 5-Fluoromuconolactone + H2O <=> 2-Maleylacetate + Hydrofluoric acid (R08120, EC 3.1.1.45). Catalysed by carboxymethylenebutenolidase: clcD.
- 4-Fluoromuconolactone <=> 2-Maleylacetate. 4-Fluoromuconolactone + H2O <=> 2-Maleylacetate + Hydrofluoric acid (R08121, EC 3.1.1.45). Catalysed by carboxymethylenebutenolidase: clcD.
- 2,3,5-Trichlorodienelactone <=> 2,3,5-Trichloromaleylacetate. 2,3,5-Trichlorodienelactone + H2O <=> 2,3,5-Trichloromaleylacetate (R09136, EC 3.1.1.45). Catalysed by carboxymethylenebutenolidase: clcD.
- 3-Chloro-2-methyldienelactone <=> 3-Chloro-2-methylmaleylacetate. 3-Chloro-2-methyldienelactone + H2O <=> 3-Chloro-2-methylmaleylacetate (R09220, EC 3.1.1.45). Catalysed by carboxymethylenebutenolidase: clcD.
- 2-Chloro-5-methyl-cis-dienelactone <=> 2-Chloro-5-methylmaleylacetate. 2-Chloro-5-methyl-cis-dienelactone + H2O <=> 2-Chloro-5-methylmaleylacetate (R09222, EC 3.1.1.45). Catalysed by carboxymethylenebutenolidase: clcD.
- Links beta-Citronellol and (R)-(+)-Citronellal. beta-Citronellol + NAD+ <=> (R)-(+)-Citronellal + NADH + H+ (R10125, EC 1.1.1.-). Catalysed by citronellol/citronellal dehydrogenase: fabG_7; citronellol/citronellal dehydrogenase: bdhA_2.
- Links (-)-Citronellol and (S)-(-)-Citronellal. (-)-Citronellol + NAD+ <=> (S)-(-)-Citronellal + NADH + H+ (R10126, EC 1.1.1.-). Catalysed by citronellol/citronellal dehydrogenase: fabG_7; citronellol/citronellal dehydrogenase: bdhA_2.
- 3,24-Dioxocholest-4-en-26-oyl-CoA <=> 3-Oxochol-4-en-24-oyl-CoA. 3,24-Dioxocholest-4-en-26-oyl-CoA + CoA <=> 3-Oxochol-4-en-24-oyl-CoA + Propanoyl-CoA (R13467, EC 2.3.1.16). Catalysed by acetyl-CoA acyltransferase: fadA_2.
- 3,22-Dioxochol-4-en-24-oyl-CoA <=> 3-Oxopregnene-20-carboxyl-CoA. 3,22-Dioxochol-4-en-24-oyl-CoA + CoA <=> 3-Oxopregnene-20-carboxyl-CoA + Acetyl-CoA (R13471, EC 2.3.1.16). Catalysed by acetyl-CoA acyltransferase: fadA_2.
- 3-[(3aS,4S,5R,7aS)-5-Hydroxy-7a-methyl-1-oxooctahydro-1H-inden-4-yl]-3-oxopropanoyl-CoA <=> (3aS,4S,5R,7aS)-5-Hydroxy-7a-methyl-1-oxooctahydro-1H-indene-4-carboxyl-CoA + Acetyl-CoA. 3-[(3aS,4S,5R,7aS)-5-Hydroxy-7a-methyl-1-oxooctahydro-1H-inden-4-yl]-3-oxopropanoyl-CoA + CoA <=> (3aS,4S,5R,7aS)-5-Hydroxy-7a-methyl-1-oxooctahydro-1H-indene-4-carboxyl-CoA + Acetyl-CoA (R13479, EC 2.3.1.16). Catalysed by acetyl-CoA acyltransferase: fadA_2.
- 9-Carboxy-6-methyl-3,7-dioxononanoyl-CoA <=> 7-Carboxy-4-methyl-5-oxoheptanoyl-CoA. 9-Carboxy-6-methyl-3,7-dioxononanoyl-CoA + CoA <=> 7-Carboxy-4-methyl-5-oxoheptanoyl-CoA + Acetyl-CoA (R13483, EC 2.3.1.16). Catalysed by acetyl-CoA acyltransferase: fadA_2.

Other genes on the map
- bbsF (AUP74_00508): alpha-methylacyl-CoA racemase [K01796; EC 5.1.99.4]
- fdx (AUP74_01845): 2Fe-2S ferredoxin [K04755]

Name of this pathway: Microbial metabolism in diverse environments - Microbulbifer aggregans
KEGG pathway micc01120

Modules complete in this genome
- Ectoine biosynthesis, aspartate => ectoine (M00033)
- Pentose phosphate pathway (Pentose phosphate cycle) (M00004)
- Pentose phosphate pathway, oxidative phase, glucose-6P => ribulose-5P (M00006)
- Pentose phosphate pathway, non-oxidative phase, fructose-6P => ribose-5P (M00007)
- Entner-Doudoroff pathway, glucose-6P => glyceraldehyde-3P + pyruvate (M00008)
- Phosphate acetyltransferase-acetate kinase pathway, acetyl-CoA => acetate (M00579)
- CAM (Crassulacean acid metabolism), dark (M00168)
- Methylcitrate cycle (M00982)
